One subsystem of Eubacterium ventriosum ATCC 27560 (cgj-tang/MAMBO_MCMC_run), a genome-scale metabolic model of Eubacterium ventriosum ATCC 27560: 3 reactions and 6 genes.
The model file names no subsystems; reactions are grouped by the subsystem or pathway that their identifiers have in BiGG, VMH, KEGG or MetaCyc, so a group may be only a fragment of its pathway.

1. aspartate kinase, irreversible
   L-aspartate(1-) + ATP -> 4-Phospho-L-aspartate + ADP  (cytosol)
   Genes: 411463.4.peg.1515

2. homoserine dehydrogenase (NADH), EC 1.1.1.3
   L-homoserine + Nicotinamide adenine dinucleotide <-> L-Aspartate 4-semialdehyde + proton + Nicotinamide adenine dinucleotide - reduced  (cytosol)
   Genes: 411463.4.peg.1516

3. 3-Phospho-D-glycerateNAD+ 2-oxidoreductase, EC 1.1.1.95
   3-Phospho-D-glycerate + Nicotinamide adenine dinucleotide <-> 3-phosphonatooxypyruvate(3-) + proton + Nicotinamide adenine dinucleotide - reduced  (cytosol)
   Genes: 411463.4.peg.406 or 411463.4.peg.762 or 411463.4.peg.918 or 411463.4.peg.987

Genes: 411463.4.peg.1515, 411463.4.peg.1516, 411463.4.peg.406, 411463.4.peg.762, 411463.4.peg.918, 411463.4.peg.987

Subsystem: Glycine, serine, alanine, and threonine metabolism